Alcanivorax-pacificus (paromita98/RECONSTRUCTION-OF-GENOME-SCALE-METABOLIC-MODEL): 4-hydroxyacetophenone degradation
Organism: Isoalcanivorax pacificus
5 reactions and 10 genes.

1. 4-Hydroxymuconic-semialdehyde:NAD+ oxidoreductase, EC 1.2.1.61
   H2O + NAD + 4-Hydroxymuconic semialdehyde → 2 H+ + NADH + Maleylacetate  (cytosol)
   Genes: NZ_CP004387_1_1313263_1312028 or NZ_CP004387_1_1556292_1557737 or NZ_CP004387_1_1605592_1607118 or NZ_CP004387_1_773321_771885

2. 3-oxoadipate:NAD+ oxidoreductase, EC 1.3.1.32
   H+ + NADH + Maleylacetate → NAD + 3-Oxoadipate  (cytosol)

3. 3-oxoadipate:NADP+ oxidoreductase, EC 1.3.1.32
   H+ + NADPH + Maleylacetate → NADP + 3-Oxoadipate  (cytosol)

4. (4-hydroxyphenyl)ethan-1-one,NADPH:oxygen oxidoreductase (ester-forming), EC 1.14.13.84
   O2 + NADPH + 4'-Hydroxyacetophenone → H2O + NADP + 4-Hydroxyphenylacetate  (cytosol)
   Genes: NZ_CP004387_1_1149218_1150639 or NZ_CP004387_1_1382753_1381335 or NZ_CP004387_1_1504720_1506150 or NZ_CP004387_1_3362332_3360896 or NZ_CP004387_1_3431041_3432477 or NZ_CP004387_1_3888829_3890256

5. maleylacetate reductase, EC 1.3.1.32
   H+ + NADH + 5-Methylmaleylacetate → NAD + 2-Methyl-3-oxoadipate  (cytosol)